One subsystem of AGORA2 Mycobacterium abscessus M156, a genome-scale metabolic model of Mycobacterium abscessus M156, version 2.01: 11 reactions and 12 genes.
Reactions are grouped by the subsystem they have in other AGORA2 strains.

1. 4-hydroxy-tetrahydrodipicolinate synthase
   L-Aspartate 4-semialdehyde + Pyruvate <=> 4-hydroxy-tetrahydrodipicolinate + Water + proton  (cytoplasm)
   Genes: 1185414.3.3712.peg or 1185414.3.4603.peg

2. 4-hydroxy-tetrahydrodipicolinate reductase
   4-hydroxy-tetrahydrodipicolinate + proton + Nicotinamide adenine dinucleotide - reduced <=> Water + Nicotinamide adenine dinucleotide + 2,3,4,5-Tetrahydrodipicolinate  (cytoplasm)
   Genes: 1185414.3.3701.peg

3. tetrahydrodipicolinate succinylase, EC 2.3.1.117
   Water + Succinyl-CoA + 2,3,4,5-Tetrahydrodipicolinate => Coenzyme A + N-Succinyl-2-L-amino-6-oxoheptanedioate  (cytoplasm)
   Genes: 1185414.3.2920.peg

4. succinyldiaminopimelate transaminase, EC 2.6.1.17
   2-Oxoglutarate + N-Succinyl-LL-2,6-diaminoheptanedioate <=> L-glutamate + N-Succinyl-2-L-amino-6-oxoheptanedioate  (cytoplasm)
   Genes: 1185414.3.2913_9.peg

5. Acetyl-L,L-diaminopimelate aminotransferase, EC 2.6.1.-
   2-Oxoglutarate + N6-Acetyl-LL-2,6-diaminoheptanedioate <=> N Acetyl L 2 amino 6 oxopimelate + L-glutamate  (cytoplasm)
   Genes: 1185414.3.1257.peg

6. N-acetyl-L,L-diaminopimelate deacetylase, EC 3.5.1.47
   Water + N6-Acetyl-LL-2,6-diaminoheptanedioate <=> LL-2,6-Diaminoheptanedioate + Acetate  (cytoplasm)
   Genes: 1185414.3.3754_17.peg

7. diaminopimelate epimerase, EC 5.1.1.7
   LL-2,6-Diaminoheptanedioate <=> meso-2,6-Diaminoheptanedioate  (cytoplasm)
   Genes: Y1S_RS0118785

8. L-Lysine:oxygen 2-oxidoreductase (decarboxylating)
   L-lysine + O2 => 5-Aminopentanamide + Carbon dioxide + Water  (cytoplasm)
   Genes: Y1S_RS0117640

9. 5-Aminopentanamide amidohydrolase, EC 3.5.1.30
   5-Aminopentanamide + Water => 5-Aminopentanoate + Ammonium  (cytoplasm)
   Genes: Y1S_RS0117635

10. lysine decarboxylase, EC 4.1.1.18
   proton + L-lysine => 1,5-Diaminopentane + Carbon dioxide  (cytoplasm)
   Genes: Y1S_RS0110705

11. succinyl-diaminopimelate desuccinylase, EC 3.5.1.18
   Water + N-Succinyl-LL-2,6-diaminoheptanedioate => LL-2,6-Diaminoheptanedioate + Succinate  (cytoplasm)
   Genes: 1185414.3.2921.peg

Subsystem: Lysine metabolism